akk_GCF_000020225.1 (Zhangjyfree/fast-mic-manuscript): polyhydroxybutanoate biosynthesis
Organism: an organism or community that the file does not name
9 reactions and 1 gene.

1. (3R)-3-Hydroxyacyl-CoA:NADP+ oxidoreductase (rxn06038_c0), EC 1.1.1.36
   NADP + (R)-3-Hydroxyacyl-CoA <-> H+ + NADPH + 3-Oxoacyl-CoA  (cytosol)
   Genes: NC_010655_1_997

2. 3_Hydroxybutyryl_CoA_reductase (rxn11381_c0), EC 1.1.1.36
   NAD + M_3_Hydroxybutyryl_CoA <-> 2 H+ + NADH + Acetoacetyl-CoA  (cytosol)
   Genes: NC_010655_1_997

3. (R)-3-Hydroxybutanoyl-CoA:NADP+ oxidoreductase (rxn01453_c0), EC 1.1.1.36
   H+ + NADPH + Acetoacetyl-CoA -> NADP + (R)-3-Hydroxybutanoyl-CoA  (cytosol)
   Genes: NC_010655_1_997

4. (S)-3-Hydroxybutanoyl-CoA:NADP+ oxidoreductase (rxn03861_c0), EC 1.1.1.36
   2 H+ + NADPH + Acetoacetyl-CoA -> NADP + 3-Hydroxybutanoyl-CoA  (cytosol)
   Genes: NC_010655_1_997

5. (3R)-3-Hydroxyacyl-CoA:NADP+ oxidoreductase (rxn12767_c0), EC 1.1.1.36
   H+ + NADPH + 3-Oxodecanoyl-CoA <-> NADP + (R)-Hydroxydecanoyl-CoA  (cytosol)
   Genes: NC_010655_1_997

6. (R)-Hydroxyacyl-CoA:NADP oxidoreductase (rxn12768_c0), EC 1.1.1.36
   H+ + NADPH + 3-Oxododecanoyl-CoA <-> NADP + (R)-3-Hydroxydodecanoyl-CoA  (cytosol)
   Genes: NC_010655_1_997

7. (3R)-3-Hydroxyacyl-CoA:NADP+ oxidoreductase (rxn12769_c0), EC 1.1.1.36
   H+ + NADPH + 3-Oxotetradecanoyl-CoA <-> NADP + (R)-3-hydroxytetradecanoyl-coa  (cytosol)
   Genes: NC_010655_1_997

8. (3R)-3-Hydroxyacyl-CoA:NADP+ oxidoreductase (rxn12770_c0), EC 1.1.1.36
   H+ + NADPH + 3-Oxohexanoyl-CoA <-> NADP + (R)-Hydroxyhexanoyl-CoA  (cytosol)
   Genes: NC_010655_1_997

9. (3R)-3-Hydroxyacyl-CoA:NADP+ oxidoreductase (rxn12771_c0), EC 1.1.1.36
   H+ + NADPH + 3-Oxooctanoyl-CoA <-> NADP + (R)-Hydroxyoctanoyl-CoA  (cytosol)
   Genes: NC_010655_1_997